One subsystem of unknown_taxon_SEED_model (opencobra/COBRA.papers), a genome-scale metabolic model of Achromobacter insuavis: 5 reactions and 3 genes.
The model file names no subsystems; reactions are grouped by the subsystem or pathway that their identifiers have in BiGG, VMH, KEGG or MetaCyc, so a group may be only a fragment of its pathway.

reaction | equation | compartment | EC | gene rule | PMID
sn-Glycero-3-phosphocholine glycerophosphohydrolase | H2O + Glycerophosphocholine => H+ + Glycerol-3-phosphate + Choline | cytosol_0 | 3.1.4.2, 3.1.4.46 | Achromobacter_insuavis_AXX_A__.RAST.CDS.4802 | -
sn-Glycerol-3-phosphate:NADP+ 2-oxidoreductase | NADP + Glycerol-3-phosphate <=> NADPH + H+ + Glycerone-phosphate | cytosol_0 | 1.1.1.94 | Achromobacter_insuavis_AXX_A__.RAST.CDS.1696 | -
sn-Glycerol-3-phosphate:NAD+ 2-oxidoreductase | NAD + Glycerol-3-phosphate <=> NADH + H+ + Glycerone-phosphate | cytosol_0 | 1.1.1.8, 1.1.1.94 | Achromobacter_insuavis_AXX_A__.RAST.CDS.1696 | -
sn-Glycerol-3-phosphate:(acceptor) 2-oxidoreductase | FAD + H+ + Glycerol-3-phosphate <=> Glycerone-phosphate + FADH2 | cytosol_0 | 1.1.5.3, 1.1.99.5 | Achromobacter_insuavis_AXX_A__.RAST.CDS.4719 | -
sn-Glycero-3-phosphoethanolamine glycerophosphohydrolase | H2O + Glycerophosphoethanolamine => H+ + Glycerol-3-phosphate + Aminoethanol | cytosol_0 | 3.1.4.2, 3.1.4.46 | Achromobacter_insuavis_AXX_A__.RAST.CDS.4802 | -

Subsystem: Glycerophospholipid metabolism